Path2Models BMID000000141887: Naphthalene degradation
Organism: Frankia alni (strain ACN14a)
2 reactions and 7 genes.
The model assigns no subsystems; reactions are grouped by the KEGG pathway of their KEGG reaction, so a group may be only a fragment of its pathway. Arrows are two-way because the pipeline did not curate directions.

reaction | equation | compartment | EC | gene rule | PMID
MNXR16994_i: 1-hydroxymethylnaphthalene:NAD+ oxidoreductase | H(+) + NADH(2-) + 1-naphthaldehyde ⇌ (1-naphthyl)methanol + NAD(+) | intracellular | 1.1.1.1 | FRAAL0199 or FRAAL0607 or FRAAL1637 or FRAAL3122 or FRAAL3376 or FRAAL5274 or FRAAL5467 | -
MNXR12173_i: (2-naphthyl)methanol:NAD+ oxidoreductase | H(+) + NADH(2-) + 2-naphthaldehyde ⇌ (2-naphthyl)methanol + NAD(+) | intracellular | 1.1.1.1, 1.1.1.90 | FRAAL0199 or FRAAL0607 or FRAAL1637 or FRAAL3122 or FRAAL3376 or FRAAL5274 or FRAAL5467 | -

Genes: FRAAL0199, FRAAL0607, FRAAL1637, FRAAL3122, FRAAL3376, FRAAL5274, FRAAL5467